task3_part1 (Omid-SH/COBRA-toolbox): Histidine metabolism
Organism: an organism or community that the file does not name
10 reactions.
The model file names no subsystems; reactions are grouped by the subsystem or pathway that their identifiers have in BiGG, VMH, KEGG or MetaCyc, so a group may be only a fragment of its pathway.

reaction | equation | compartment | EC | gene rule | PMID
PRPPS_f: Phosphoribosylpyrophosphate synthetase | ATP C10H12N5O13P3 + Alpha-D-Ribose 5-phosphate ⇌ AMP C10H12N5O7P + H+ + 5-Phospho-alpha-D-ribose 1-diphosphate | cytosol | 2.7.6.1 | - | -
ATPPRT: ATP phosphoribosyltransferase | ATP C10H12N5O13P3 + 5-Phospho-alpha-D-ribose 1-diphosphate → 1-(5-Phosphoribosyl)-ATP + Diphosphate | cytosol | 2.4.2.17 | - | -
PRATPP: Phosphoribosyl-ATP pyrophosphatase | H2O + 1-(5-Phosphoribosyl)-ATP → H+ + Diphosphate + 1-(5-Phosphoribosyl)-AMP | cytosol | 3.6.1.31 | - | -
PRAMPC: Phosphoribosyl-AMP cyclohydrolase | 1-(5-Phosphoribosyl)-AMP + H2O → 1-(5-Phosphoribosyl)-5-[(5-phosphoribosylamino)methylideneamino]imidazole-4-carboxamide | cytosol | 3.5.4.19 | - | -
PRMICI_f: 1-(5-phosphoribosyl)-5-[(5-phosphoribosylamino)methylideneamino)imidazole-4-carboxamide isomerase | 1-(5-Phosphoribosyl)-5-[(5-phosphoribosylamino)methylideneamino]imidazole-4-carboxamide ⇌ 5-[(5-phospho-1-deoxyribulos-1-ylamino)methylideneamino]-1-(5-phosphoribosyl)imidazole-4-carboxamide | cytosol | 5.3.1.16 | - | -
IG3PS: Imidazole-glycerol-3-phosphate synthase | 5-[(5-phospho-1-deoxyribulos-1-ylamino)methylideneamino]-1-(5-phosphoribosyl)imidazole-4-carboxamide + gln-L → D-erythro-1-(Imidazol-4-yl)glycerol 3-phosphate + 5-Amino-1-(5-Phospho-D-ribosyl)imidazole-4-carboxamide + glu-L + H+ | cytosol | 2.4.2.-, 4.1.3.-, 4.3.2. | - | -
IGPDH: Imidazoleglycerol-phosphate dehydratase | D-erythro-1-(Imidazol-4-yl)glycerol 3-phosphate → H2O + 3-(Imidazol-4-yl)-2-oxopropyl phosphate | cytosol | 4.2.1.19 | - | -
HSTPT: Histidinol-phosphate transaminase | 3-(Imidazol-4-yl)-2-oxopropyl phosphate + glu-L → 2-Oxoglutarate + L-Histidinol phosphate | cytosol | 2.6.1.9 | - | -
HISTP: Histidinol-phosphatase | L-Histidinol phosphate + H2O → L-Histidinol + Phosphate | cytosol | 3.1.3.15 | - | -
HISTD: Histidinol dehydrogenase | L-Histidinol + H2O + 2 Nicotinamide adenine dinucleotide → 3 H+ + his-L + 2 Nicotinamide adenine dinucleotide - reduced | cytosol | 1.1.1.23 | - | -